One subsystem of GCA_000297775.1 (dienerlab/2026_strain_course), a genome-scale metabolic model of an organism or community that the file does not name: 17 reactions and 5 genes.

reaction | equation | compartment | EC | gene rule | PMID
ATP:2'-deoxy-5-hydroxymethylcytidine-5'-diphosphate phosphotransferase | ATP + 2'-Deoxy-5-hydroxymethylcytidine-5'-diphosphate <=> ADP + 2'-Deoxy-5-hydroxymethylcytidine-5'-triphosphate | cytosol | 2.7.4.6 | JH815513_1_340 or JH815517_1_18 | -
ATP:5-hydroxymethyldeoxycytidylate phosphotransferase | ADP + 2'-Deoxy-5-hydroxymethylcytidine-5'-diphosphate <=> H+ + ATP + 5-Hydroxymethyldeoxycytidylate | cytosol | 2.7.4.12, 2.7.4.13, 2.7.4.9 | JH815518_1_161 or JH815519_1_94 | -
ATP:UDP phosphotransferase | ATP + UDP <=> ADP + UTP | cytosol | 2.7.4.6 | JH815513_1_340 or JH815517_1_18 | -
ATP:GDP phosphotransferase | ATP + GDP <=> ADP + GTP | cytosol | 2.7.4.6 | JH815513_1_340 or JH815517_1_18 | -
ATP:nucleoside-diphosphate phosphotransferase | ATP + NDP <=> ADP + NTP | cytosol | 2.7.4.6 | JH815513_1_340 or JH815517_1_18 | -
ATP:CDP phosphotransferase | ATP + CDP <=> ADP + CTP | cytosol | 2.7.4.6 | JH815513_1_340 or JH815517_1_18 | -
ATP:IDP phosphotransferase | ATP + IDP <=> ADP + ITP | cytosol | 2.7.4.6 | JH815513_1_340 or JH815517_1_18 | -
ATP:dAMP phosphotransferase | H+ + ATP + dAMP <=> ADP + dADP | cytosol | 2.7.4.3 | JH815517_1_18 | -
ATP:dADP phosphotransferase | ATP + dADP <=> ADP + dATP | cytosol | 2.7.4.6 | JH815513_1_340 or JH815517_1_18 | -
ATP:(d)GMP phosphotransferase | H+ + ATP + dGMP <=> ADP + dGDP | cytosol | 2.7.4.8 | JH815518_1_161 or JH815519_1_94 | -
ATP:dGDP phosphotransferase | ATP + dGDP <=> ADP + dGTP | cytosol | 2.7.4.6 | JH815513_1_340 or JH815517_1_18 | -
ATP:dTMP phosphotransferase | H+ + ATP + dTMP <=> ADP + dTDP | cytosol | 2.7.4.12, 2.7.4.13, 2.7.4.9 | JH815518_1_161 or JH815519_1_94 | -
ATP:dTDP phosphotransferase | ATP + dTDP <=> ADP + TTP | cytosol | 2.7.4.6 | JH815513_1_340 or JH815517_1_18 | -
ATP:dCDP phosphotransferase | ATP + dCDP <=> ADP + dCTP | cytosol | 2.7.4.6 | JH815513_1_340 or JH815517_1_18 | -
ATP:dUDP phosphotransferase | ATP + dUDP <=> ADP + dUTP | cytosol | 2.7.4.6 | JH815513_1_340 or JH815517_1_18 | -
ATP:dIDP phosphotransferase | ATP + dIDP <=> ADP + dITP | cytosol | 2.7.4.6 | JH815513_1_340 or JH815517_1_18 | -
ATP:deoxynucleoside-phosphate phosphotransferase | ATP + Deoxynucleoside phosphate <=> ADP + Deoxynucleoside diphosphate | cytosol | 2.7.4.25, 2.7.4.14, 2.7.4.13 | JH815518_1_161 or JH815519_1_94 or JH815522_1_38 | -

Subsystem: purine deoxyribonucleosides salvage